SalbSEED (Salb-GEM): Pyrimidine metabolism
Organism: Streptomyces albus J1074
49 reactions and 41 genes.
The model file names no subsystems; reactions are grouped by the subsystem or pathway that their identifiers have in BiGG, VMH, KEGG or MetaCyc, so a group may be only a fragment of its pathway.

reaction | equation | compartment | EC | gene rule | PMID
ATP:CMP phosphotransferase | ATP + CMP + H+ <-> ADP + CDP_c | cytosol_0 | 2.7.4.14, 2.7.4.25 | XNR_5062 | -
2'-Deoxycytidine diphosphate:oxidized-thioredoxin 2'-oxidoreductase | CDP_c + trdrd -> H2O + dCDP + trdox | cytosol_0 | 1.17.4.1 | XNR_1578 or XNR_1577 | -
ATP dCDP phosphotransferase c | ATP + dCDP <-> ADP + dCTP | cytosol_0 | 2.7.4.6 | XNR_4333 | -
dCTP aminohydrolase (dUMP-forming) | 2 H2O + dCTP <-> PPi + NH3 + H+ + dUMP | cytosol_0 | 3.5.4.30 | XNR_3978 | -
ATP dUMP phosphotransferase c | ATP + H+ + dUMP <-> ADP + dUDP | cytosol_0 | 2.7.4.4, 2.7.4.9 | XNR_5372 | -
ATP dUDP phosphotransferase c | ATP + dUDP <-> ADP + dUTP | cytosol_0 | 2.7.4.6 | XNR_4333 | -
dUTP nucleotidohydrolase | H2O + dUTP -> PPi + 2 H+ + dUMP | cytosol_0 | 3.6.1.19, 3.6.1.23 | XNR_1004 or XNR_5507 | -
2 Deoxyuridine 5 monophosphate phosphohydrolase c | H2O + dUMP -> Phosphate + Deoxyuridine | cytosol_0 | 3.1.3.5 | XNR_3310 | -
deoxyuridine:orthophosphate 2-deoxy-D-ribosyltransferase | Phosphate + Deoxyuridine <-> Uracil + deoxyribose-1-phosphate | cytosol_0 | 2.4.2.1, 2.4.2.23, 2.4.2.3 | XNR_4012 or XNR_3979 | -
uracil hydro lyase adding D ribose 5 phosphatepseudouridine 5 phosphate forming c | Uracil + ribose-5-phosphate -> H2O + Pseudouridine 5'-phosphate | cytosol_0 | 3.2.-.-, 4.2.1.70 | XNR_4806 and unknown gene and XNR_5056 and unknown genes | -
UMP diphosphate phospho alpha D ribosyltransferase c | Uracil + PRPP -> PPi + H+ + UMP | cytosol_0 | 2.4.2.9 | XNR_5363 and (XNR_5631 or XNR_2878) | -
Uridine 5'-monophosphate phosphohydrolase | H2O + UMP -> Phosphate + Uridine | cytosol_0 | 3.1.3.5 | XNR_3310 | -
Uridine phosphate alpha D ribosyltransferase c | Phosphate + Uridine <-> Uracil + Ribose 1-phosphate | cytosol_0 | 2.4.2.2, 2.4.2.3 | XNR_3979 | -
Cytidine:orthophosphate alpha-D-ribosyltransferase | Phosphate + Cytidine <-> Cytosine + Ribose 1-phosphate | cytosol_0 | 2.4.2.2 | XNR_3979 | -
Cytosine aminohydrolase | H2O + H+ + Cytosine -> NH3 + Uracil | cytosol_0 | 3.5.4.1 | XNR_3694 or XNR_0293 | -
GTP:uridine 5'-phosphotransferase | GTP + Uridine <-> GDP + H+ + UMP | cytosol_0 | 2.7.1.48 | XNR_4899 | -
ATP UMP phosphotransferase c | ATP + H+ + UMP <-> ADP + UDP | cytosol_0 | 2.7.4.14, 2.7.4.22, 2.7.4.4 | XNR_3750 or XNR_5372 | -
ATP:uridine 5'-phosphotransferase | ATP + Uridine <-> ADP + H+ + UMP | cytosol_0 | 2.7.1.48 | XNR_4899 | -
ITP:uridine 5'-phosphotransferase | ITP + Uridine <-> H+ + IDP + UMP | cytosol_0 | 2.7.1.48 | XNR_4899 | -
ITP:cytidine 5'-phosphotransferase | ITP + Cytidine <-> CMP + H+ + IDP | cytosol_0 | 2.7.1.48 | XNR_5062 | -
ATP dCMP phosphotransferase c | ATP + H+ + dCMP <-> ADP + dCDP | cytosol_0 | 2.7.4.14, 2.7.4.25 | XNR_5062 | -
NADPH oxidized thioredoxin oxidoreductase c | NADPH + H+ + trdox <-> NADP + trdrd | cytosol_0 | 1.6.4.5, 1.8.1.9 | XNR_0721 or XNR_2994 or XNR_2495 | -
2 Deoxyuridine 5 diphosphate oxidized thioredoxin 2 oxidoreductase c | UDP + trdrd -> H2O + dUDP + trdox | cytosol_0 | 1.17.4.1 | XNR_1578 or XNR_1577 | -
ATP CDP phosphotransferase c | ATP + CDP_c <-> ADP + CTP | cytosol_0 | 2.7.4.6 | XNR_4333 | -
UTP:ammonia ligase(ADP-forming) | ATP + NH3 + UTP <-> ADP + Phosphate + CTP + 2 H+ | cytosol_0 | 6.3.4.2 | XNR_5048 or XNR_1514 | -
2'-Deoxycytidine 5'-monophosphate phosphohydrolase | H2O + dCMP -> Phosphate + Deoxycytidine | cytosol_0 | 3.1.3.-, 3.1.3.5 | XNR_3310 | -
Deoxycytidine aminohydrolase | H2O + H+ + Deoxycytidine -> NH3 + Deoxyuridine | cytosol_0 | 3.5.4.14, 3.5.4.5 | XNR_3978 or (XNR_5257 or XNR_3872) | -
(S)-Dihydroorotate amidohydrolase | H2O + S-Dihydroorotate <-> H+ + N-Carbamoyl-L-aspartate | cytosol_0 | 3.5.2.3 | XNR_5365 or XNR_1968 | -
2',3'-Cyclic CMP 3'-nucleotidohydrolase | H2O + 2',3'-Cyclic CMP -> H+ + 3'-CMP | cytosol_0 | 3.1.4.16 | XNR_4866 | -
Cytidine-5'-monophosphate phosphohydrolase | H2O + CMP -> Phosphate + Cytidine | cytosol_0 | 3.1.3.5, 3.1.3.91 | XNR_3310 | -
GTP:cytidine 5'-phosphotransferase | GTP + Cytidine <-> GDP + CMP + H+ | cytosol_0 | 2.7.1.-, 2.7.1.48 | XNR_4899 | -
ATP:cytidine 5'-phosphotransferase | ATP + Cytidine <-> ADP + CMP + H+ | cytosol_0 | 2.7.1.-, 2.7.1.213, 2.7.1.48 | XNR_4899 | -
UTP:cytidine 5'-phosphotransferase | UTP + Cytidine <-> UDP + CMP + H+ | cytosol_0 | 2.7.1.48 | XNR_4899 | -
Cytidine aminohydrolase | H2O + H+ + Cytidine -> NH3 + Uridine | cytosol_0 | 3.5.4.5 | XNR_3978 or (XNR_5257 or XNR_3872) | -
2',3'-Cyclic UMP 3'-nucleotidohydrolase | H2O + 2',3'-Cyclic UMP -> H+ + 3'-UMP | cytosol_0 | 3.1.4.16 | XNR_4866 | -
Thymidylate 5'-phosphohydrolase | H2O + dTMP -> Phosphate + Thymidine | cytosol_0 | 3.1.3.35, 3.1.3.5 | XNR_3310 | -
5-Methylcytosine aminohydrolase | H2O + H+ + 5-Methylcytosine -> NH3 + Thymine | cytosol_0 | 3.5.4.1 | XNR_0293 or XNR_3694 | -
P1 P4 bis5 uridyl tetraphosphate uridylohydrolase c | H2O + UppppU -> UTP + H+ + UMP | cytosol_0 | 3.6.1.17 | XNR_3165 | -
UTP L glutamine amido ligase ADP forming c | H2O + ATP + L-Glutamine + UTP -> ADP + Phosphate + L-Glutamate + CTP + 2 H+ | cytosol_0 | 6.3.4.2 | XNR_5048 or XNR_1514 | -
ATP UDP phosphotransferase c | ATP + UDP <-> ADP + UTP | cytosol_0 | 2.7.4.6 | XNR_4333 | -
hydrogen carbonate L glutamine amido ligase ADP forming carbamate phosphorylating c | H2O + 2 ATP + L-Glutamine + H2CO3 -> 2 ADP + Phosphate + L-Glutamate + 2 H+ + Carbamoylphosphate | cytosol_0 | 6.3.5.5 | XNR_5368 and XNR_5367 | -
Carbamoyl-phosphate:L-aspartate carbamoyltransferase | L-Aspartate + Carbamoylphosphate -> Phosphate + H+ + N-Carbamoyl-L-aspartate | cytosol_0 | 2.1.3.2 | XNR_5364 | -
5,6-Dihydrouracil amidohydrolase | H2O + Hydrouracil -> H+ + 3-Ureidopropanoate | cytosol_0 | 3.5.2.2 | XNR_0487 or (XNR_3450 or XNR_0982) | -
5,6-Dihydrothymine amidohydrolase | H2O + Dihydrothymine -> H+ + 3-Ureidoisobutyrate | cytosol_0 | 3.5.2.2 | XNR_0487 or (XNR_3450 or XNR_0982) | -
ATP:dTMP phosphotransferase | ATP + H+ + dTMP <-> ADP + dTDP | cytosol_0 | 2.7.4.12, 2.7.4.13, 2.7.4.9 | XNR_2700 | -
ATP dTDP phosphotransferase c | ATP + dTDP <-> ADP + TTP | cytosol_0 | 2.7.4.6 | XNR_4333 | -
S dihydroorotate NAD plus oxidoreductase c | S-Dihydroorotate + NAD -> NADH + H+ + Orotate | cytosol_0 | 1.3.1.14, 1.3.3.2 | unknown gene | -
Orotidine 5 phosphate diphosphate phospho alpha D ribosyl transferase c | PRPP + Orotate -> PPi + H+ + Orotidylic acid | cytosol_0 | 2.4.2.10 | XNR_3194 or XNR_2842 | -
orotidine 5 phosphate carboxy lyase UMP forming c | H+ + Orotidylic acid -> CO2 + UMP | cytosol_0 | 4.1.1.23 | XNR_5370 | -